iCN718 strain model 470.1295: Fatty acid biosynthesis
Organism: Acinetobacter baumannii strain 470.1295
4 reactions and 16 genes.

reaction | equation | compartment | EC | gene rule | PMID
ACCOAC: Acetyl-CoA carboxylase | Acetyl-CoA + ATP C10H12N5O13P3 + Bicarbonate → ADP C10H12N5O10P2 + H+ + Malonyl CoA C24H33N7O19P3S + Phosphate | cytosol | 6.4.1.2 | (ABAYE0614 or ABAYE1537 or ABAYE1538 or ABAYE3153) and (ABAYE1537 or ABAYE2291 or ABAYE2438) | -
MCOATA: Malonyl-CoA-ACP transacylase | Acyl carrier protein + Malonyl CoA C24H33N7O19P3S → CoA + Malonyl-[acyl-carrier protein] | cytosol | 2.3.1.-, 2.3.1.0, 2.3.1.39 | ABAYE2227 or ABAYE2993 | -
ACOATA: Acetyl-CoA ACP transacylase | Acyl carrier protein + Acetyl-CoA → Acetyl-ACP + CoA | cytosol | 2.3.1.-, 2.3.1.179, 2.3.1.180 | ABAYE2562 | -
PPACO | Acyl carrier protein + Propanoyl-CoA → CoA + Propanoyl-ACP | cytosol | - | ABAYE1514 or ABAYE1706 or ABAYE2246 or (ABAYE2992 and ABAYE3250 and ABAYE2951 and ABAYE2562 and ABAYE1586) | -

Genes: ABAYE0614, ABAYE1537, ABAYE1538, ABAYE3153, ABAYE2291, ABAYE2438, ABAYE2227, ABAYE2993, ABAYE2562, ABAYE1514, ABAYE1706, ABAYE2246, ABAYE2992, ABAYE3250, ABAYE2951, ABAYE1586